GCA_900537995.1 (dienerlab/2026_strain_course), a genome-scale metabolic model of an organism or community that the file does not name: subsystems with one or two reactions (part 2 of 3)

glycerol degradation I
1. ATP:glycerol 3-phosphotransferase, EC 2.7.1.30
   ATP + Glycerol → H+ + ADP + Glycerol-3-phosphate  (cytosol)
   Genes: LR027880_1_107
2. glycerol transport in/out via diffusion reversible
   Glycerol [cytosol] ⇌ Glycerol [extracellular space]

GDP-D-rhamnose biosynthesis
1. GDP-mannose 4,6-hydro-lyase (GDP-4-dehydro-6-deoxy-D-mannose-forming), EC 4.2.1.47
   GDP-mannose → H2O + GDP-4-dehydro-D-rhamnose  (cytosol)
   Genes: LR027880_1_3190

GDP-6-deoxy-D-talose biosynthesis
1. GDP-mannose 4,6-hydro-lyase (GDP-4-dehydro-6-deoxy-D-mannose-forming), EC 4.2.1.47
   GDP-mannose → H2O + GDP-4-dehydro-D-rhamnose  (cytosol)
   Genes: LR027880_1_3190

GDP-D-perosamine biosynthesis
1. GDP-mannose 4,6-hydro-lyase (GDP-4-dehydro-6-deoxy-D-mannose-forming), EC 4.2.1.47
   GDP-mannose → H2O + GDP-4-dehydro-D-rhamnose  (cytosol)
   Genes: LR027880_1_3190

GDP-L-colitose biosynthesis
1. GDP-mannose 4,6-hydro-lyase (GDP-4-dehydro-6-deoxy-D-mannose-forming), EC 4.2.1.47
   GDP-mannose → H2O + GDP-4-dehydro-D-rhamnose  (cytosol)
   Genes: LR027880_1_3190

GDP-mycosamine biosynthesis
1. GDP-mannose 4,6-hydro-lyase (GDP-4-dehydro-6-deoxy-D-mannose-forming), EC 4.2.1.47
   GDP-mannose → H2O + GDP-4-dehydro-D-rhamnose  (cytosol)
   Genes: LR027880_1_3190

PWY-8225
1. GDP-mannose 4,6-hydro-lyase (GDP-4-dehydro-6-deoxy-D-mannose-forming), EC 4.2.1.47
   GDP-mannose → H2O + GDP-4-dehydro-D-rhamnose  (cytosol)
   Genes: LR027880_1_3190

GDP-N-formyl-alpha-D-perosamine biosynthesis
1. GDP-mannose 4,6-hydro-lyase (GDP-4-dehydro-6-deoxy-D-mannose-forming), EC 4.2.1.47
   GDP-mannose → H2O + GDP-4-dehydro-D-rhamnose  (cytosol)
   Genes: LR027880_1_3190

L-cysteine degradation III
1. L-Cysteine:2-oxoglutarate aminotransferase, EC 2.6.1.1, 2.6.1.57, 2.6.1.27
   2-Oxoglutarate + L-Cysteine ⇌ L-Glutamate + Mercaptopyruvate  (cytosol)
   Genes: LR027880_1_1170 or LR027880_1_3158 or LR027880_1_3171 or LR027880_1_3347 or LR027880_1_3882

PWY3
1. L-cysteinylglycine dipeptidase, EC 3.4.13.18
   H2O + Cys-Gly → Glycine + L-Cysteine  (cytosol)
   Genes: LR027880_1_1847

putrescine degradation V
1. 3-aminopropanal:NAD+ oxidoreductase, EC 1.2.1.3
   2 H+ + NADH + beta-Alanine ⇌ H2O + NAD + 3-Aminopropanal  (cytosol)
   Genes: LR027880_1_784
2. 4-aminobutanal:NAD+ 1-oxidoreductase, EC 1.2.1.3
   H2O + NAD + 4-Aminobutanal → 2 H+ + NADH + GABA  (cytosol)
   Genes: LR027880_1_784

pyruvate fermentation to propanoate I
1. (S)-2-Methyl-3-oxopropanoyl-CoA:pyruvate carboxyltransferase, EC 2.1.3.1
   Pyruvate + D-methylmalonyl-CoA ⇌ Oxaloacetate + Propionyl-CoA  (cytosol)
   Genes: LR027880_1_2069 or LR027880_1_2073

glycine biosynthesis I
1. 5,10-Methylenetetrahydrofolate:glycine hydroxymethyltransferase, EC 2.1.2.1
   H2O + Glycine + 5-10-Methylenetetrahydrofolate ⇌ L-Serine + Tetrahydrofolate  (cytosol)
   Genes: LR027880_1_886
2. 5,10-methylenetetrahydromethanopterin:glycine hydroxymethyltransferase, EC 2.1.2.1
   L-Serine + H4MPT → H2O + Glycine + 5,10-Methylenetetrahydromethanopterin  (cytosol)
   Genes: LR027880_1_886 Closed in the default model.

pyrimidine nucleobases salvage I
1. UMP:diphosphate phospho-alpha-D-ribosyltransferase, EC 2.4.2.9
   Uracil + PRPP → PPi + H+ + UMP  (cytosol)
   Genes: LR027880_1_3872

4-hydroxy-2(1H)-quinolone biosynthesis
1. chorismate pyruvate-lyase (amino-accepting; anthranilate-forming), EC 4.1.3.27
   NH3 + Chorismate → H2O + H+ + Pyruvate + Anthranilate  (cytosol)
   Genes: LR027880_1_1541 and LR027880_1_1542
2. Chorismate pyruvate-lyase (amino-accepting), EC 4.1.3.27
   L-Glutamine + Chorismate → H+ + Pyruvate + L-Glutamate + Anthranilate  (cytosol)
   Genes: LR027880_1_1541 and LR027880_1_1542

phosphatidylcholine resynthesis via glycerophosphocholine
1. sn-Glycero-3-phosphocholine glycerophosphohydrolase, EC 3.1.4.46
   H2O + Glycerophosphocholine → H+ + Glycerol-3-phosphate + Choline  (cytosol)
   Genes: LR027880_1_59
2. sn-Glycero-3-phosphoethanolamine glycerophosphohydrolase, EC 3.1.4.46
   H2O + Glycerophosphoethanolamine → H+ + Glycerol-3-phosphate + Aminoethanol  (cytosol)
   Genes: LR027880_1_59

cytidine-5'-diphosphate-glycerol biosynthesis
1. Glycerol:NAD+ oxidoreductase, EC 1.1.1.21
   NAD + Glycerol ⇌ H+ + NADH + D-Glyceraldehyde  (cytosol)
   Genes: LR027880_1_1262 or LR027880_1_3381 or LR027880_1_784

GAPDHSYNEC-RXN-PWY
1. D-Glyceraldehyde-3-phosphate:NAD+ oxidoreductase(phosphorylating), EC 1.2.1.12
   Phosphate + NAD + Glyceraldehyde3-phosphate ⇌ H+ + NADH + 1,3-Bisphospho-D-glycerate  (cytosol)
   Genes: LR027880_1_1254
2. D-Glyceraldehyde-3-phosphate:NADP+ oxidoreductase(phosphorylating), EC 1.2.1.13
   H+ + NADPH + 1,3-Bisphospho-D-glycerate → Phosphate + NADP + Glyceraldehyde3-phosphate  (cytosol)
   Genes: LR027880_1_1254

D-galactonate degradation
1. 2-dehydro-3-deoxy-D-galactonate-6-phosphate D-glyceraldehyde-3-phosphate-lyase (pyruvate-forming), EC 4.1.2.55, 4.1.2.14
   2-Dehydro-3-deoxy-D-galactonate 6-phosphate ⇌ Pyruvate + Glyceraldehyde3-phosphate  (cytosol)
   Genes: LR027880_1_933
2. D-Galactonate hydro-lyase, EC 4.2.1.140, 4.2.1.6
   D-Galactonate → H2O + 2-Dehydro-3-deoxy-D-galactonate  (cytosol)
   Genes: LR027880_1_2872 or LR027880_1_3682

L-glucose degradation
1. 2-dehydro-3-deoxy-D-galactonate-6-phosphate D-glyceraldehyde-3-phosphate-lyase (pyruvate-forming), EC 4.1.2.55, 4.1.2.14
   2-Dehydro-3-deoxy-D-galactonate 6-phosphate ⇌ Pyruvate + Glyceraldehyde3-phosphate  (cytosol)
   Genes: LR027880_1_933

AC-BUT-COATRANS
1. Butanoyl-CoA:acetate CoA-transferase, EC 2.8.3.8
   Acetate + Butyryl-CoA ⇌ Acetyl-CoA + Butyrate  (cytosol)
   Genes: LR027880_1_397

PHLOROGLUCINOL-DEG-PWY
1. Butanoyl-CoA:acetate CoA-transferase, EC 2.8.3.8
   Acetate + Butyryl-CoA ⇌ Acetyl-CoA + Butyrate  (cytosol)
   Genes: LR027880_1_397

formaldehyde oxidation VII (THF pathway)
1. 5,10-methylenetetrahydrofolate:NADP+ oxidoreductase, EC 1.5.1.5
   NADP + 5-10-Methylenetetrahydrofolate ⇌ NADPH + 5-10-Methenyltetrahydrofolate  (cytosol)
   Genes: LR027880_1_1075
2. 5,10-Methenyltetrahydrofolate 5-hydrolase(decyclizing), EC 3.5.4.9
   H2O + 5-10-Methenyltetrahydrofolate ⇌ H+ + 10-Formyltetrahydrofolate  (cytosol)
   Genes: LR027880_1_1075

guanine and guanosine salvage II
1. GMP:diphosphate 5-phospho-alpha-D-ribosyltransferase, EC 2.4.2.22
   PRPP + Guanine → PPi + H+ + GMP  (cytosol)
2. XMP:pyrophosphate phosphoribosyltransferase, EC 2.4.2.22
   PRPP + XAN → PPi + H+ + XMP  (cytosol)
   Genes: LR027880_1_1936

adenine and adenosine salvage II
1. GMP:diphosphate 5-phospho-alpha-D-ribosyltransferase, EC 2.4.2.22
   PRPP + Guanine → PPi + H+ + GMP  (cytosol)

autoinducer AI-2 biosynthesis I
1. S-(5-deoxy-D-ribos-5-yl)-L-homocysteine homocysteine-lyase, EC 4.4.1.21
   H2O + S-Ribosylhomocysteine ⇌ Homocysteine + D-Ribose  (cytosol)
   Genes: LR027880_1_3015
2. S-ribosylhomocysteine lyase, EC 4.4.1.21
   S-Ribosylhomocysteine ⇌ Homocysteine + 4-5-dihydroxy-2-3-pentanedione  (cytosol)
   Genes: LR027880_1_3015

autoinducer AI-2 biosynthesis II (Vibrio)
1. S-(5-deoxy-D-ribos-5-yl)-L-homocysteine homocysteine-lyase, EC 4.4.1.21
   H2O + S-Ribosylhomocysteine ⇌ Homocysteine + D-Ribose  (cytosol)
   Genes: LR027880_1_3015
2. S-ribosylhomocysteine lyase, EC 4.4.1.21
   S-Ribosylhomocysteine ⇌ Homocysteine + 4-5-dihydroxy-2-3-pentanedione  (cytosol)
   Genes: LR027880_1_3015

CMP-2-keto-3-deoxy-D-glycero-D-galacto-nononate biosynthesis
1. ATP:D-mannose 6-phosphotransferase, EC 2.7.1.1, 2.7.1.2
   ATP + D-Mannose → H+ + ADP + D-mannose-6-phosphate  (cytosol)
   Genes: LR027880_1_215 or LR027880_1_237

aminopropanol phosphate biosynthesis II
1. L-Threonine:NAD+ oxidoreductase, EC 1.1.1.103
   NAD + L-Threonine → H+ + NADH + L-2-Amino-acetoacetate  (cytosol)
   Genes: LR027880_1_1262

L-threonine degradation II
1. L-Threonine:NAD+ oxidoreductase, EC 1.1.1.103
   NAD + L-Threonine → H+ + NADH + L-2-Amino-acetoacetate  (cytosol)
   Genes: LR027880_1_1262

UDP-beta-L-arabinose biosynthesis I (from UDP-alpha-D-xylose)
1. UDP-L-arabinose 4-epimerase, EC 5.1.3.5
   UDP-L-arabinose ⇌ UDP-xylose  (cytosol)
   Genes: LR027880_1_2095

pentose phosphate pathway (partial)
1. D-Ribulose-5-phosphate 3-epimerase, EC 5.1.3.1
   D-Ribulose5-phosphate ⇌ D-Xylulose5-phosphate  (cytosol)
   Genes: LR027880_1_1382
2. Ribulose Phosphate 3 Epimerase, EC 5.1.3.1
   L-ribulose-5-phosphate ⇌ L-Xylulose 5-phosphate  (cytosol)
   Genes: LR027880_1_1382

alginate degradation
1. ATP:2-dehydro-3-deoxy-D-gluconate 6-phosphotransferase, EC 2.7.1.178, 2.7.1.45
   ATP + 2-keto-3-deoxygluconate → H+ + ADP + 2-Keto-3-deoxy-6-phosphogluconate  (cytosol)
   Genes: LR027880_1_3131
2. ATP:2-dehydro-3-deoxy-D-gluconate 6-phosphotransferase, EC 2.7.1.178, 2.7.1.45
   ATP + 2-keto-3-deoxygluconate → H+ + ADP + 2-Dehydro-3-deoxy-D-galactonate 6-phosphate  (cytosol)
   Genes: LR027880_1_3131

2-deoxy-D-glucose 6-phosphate degradation
1. 2-Dehydro-3-deoxy-D-gluconate:NAD+ 5-oxidoreductase, EC 1.1.1.127
   NAD + 2-keto-3-deoxygluconate ⇌ H+ + NADH + 2,5-Diketo-3-deoxy-D-gluconate  (cytosol)
   Genes: LR027880_1_1804
2. 2-deoxy-D-gluconate 3-dehydrogenase, EC 1.1.1.125
   NAD + 2-Deoxy-D-gluconate ⇌ H+ + NADH + 3-Dehydro-2-deoxy-D-gluconate  (cytosol)
   Genes: LR027880_1_1804

methylamine degradation II
1. L-Glutamate:methylamine ligase (ADP-forming), EC 6.3.4.12
   ATP + L-Glutamate + Methanamine → Phosphate + H+ + ADP + N5-Methyl-L-glutamine  (cytosol)
   Genes: LR027880_1_2886

trehalose degradation VI (periplasmic)
1. D-glucose 1-epimerase, EC 5.1.3.3
   D-Glucose ⇌ beta-D-Glucose  (cytosol)
   Genes: LR027880_1_1270 or LR027880_1_3875
2. aldose-1-epimerase, EC 5.1.3.3
   beta D-Galactose ⇌ Galactose  (cytosol)
   Genes: LR027880_1_1270 or LR027880_1_3875

myo-inositol degradation I
1. 2-Deoxy-5-keto-D-gluconic acid 6-phosphate Dihydroxyacetone phosphate-lyase, EC 4.1.2.29
   DKHP ⇌ Glycerone-phosphate + 3-Oxopropanoate  (cytosol)
   Genes: LR027880_1_568

D-arabitol degradation
1. ATP:D-xylulose 5-phosphotransferase, EC 2.7.1.17
   ATP + D-Lyxulose → H+ + ADP + D-Xylulose5-phosphate  (cytosol)
   Genes: LR027880_1_1232

xylitol degradation
1. ATP:D-xylulose 5-phosphotransferase, EC 2.7.1.17
   ATP + D-Lyxulose → H+ + ADP + D-Xylulose5-phosphate  (cytosol)
   Genes: LR027880_1_1232

D-xylose degradation I
1. ATP:D-xylulose 5-phosphotransferase, EC 2.7.1.17
   ATP + D-Lyxulose → H+ + ADP + D-Xylulose5-phosphate  (cytosol)
   Genes: LR027880_1_1232

tetrahydrofolate salvage from 5,10-methenyltetrahydrofolate
1. 5,10-Methenyltetrahydrofolate 5-hydrolase(decyclizing), EC 3.5.4.9
   H2O + 5-10-Methenyltetrahydrofolate ⇌ H+ + 10-Formyltetrahydrofolate  (cytosol)
   Genes: LR027880_1_1075
2. 10-Formyltetrahydrofolate:5'-phosphoribosylglycinamide formyltransferase, EC 2.1.2.2
   10-Formyltetrahydrofolate + GAR ⇌ H+ + Tetrahydrofolate + N-Formyl-GAR  (cytosol)
   Genes: LR027880_1_1034

geranyl diphosphate biosynthesis
1. Dimethylallyl-diphosphate:isopentenyl-diphosphate, EC 2.5.1.1
   Isopentenyldiphosphate + DMAPP ⇌ PPi + H+ + Geranyldiphosphate  (cytosol)
   Genes: LR027880_1_1699

trans, trans-farnesyl diphosphate biosynthesis
1. Dimethylallyl-diphosphate:isopentenyl-diphosphate, EC 2.5.1.1
   Isopentenyldiphosphate + DMAPP ⇌ PPi + H+ + Geranyldiphosphate  (cytosol)
   Genes: LR027880_1_1699
2. Geranyl-diphosphate:isopentenyl-diphosphate geranyltrans-transferase, EC 2.5.1.10
   Isopentenyldiphosphate + Geranyldiphosphate → PPi + H+ + Farnesyldiphosphate  (cytosol)
   Genes: LR027880_1_1699

taurine biosynthesis I
1. 3-Sulfo-L-alanine carboxy-lyase (taurine-forming), EC 4.1.1.29
   H+ + L-Cysteate → CO2 + Taurine  (cytosol)
   Genes: LR027880_1_3251

L-glutamate degradation IX (via 4-aminobutanoate)
1. 3-Sulfo-L-alanine carboxy-lyase (taurine-forming), EC 4.1.1.29
   H+ + L-Cysteate → CO2 + Taurine  (cytosol)
   Genes: LR027880_1_3251

bacilysin biosynthesis
1. Chorismate pyruvatemutase, EC 5.4.99.5
   Chorismate → Prephenate  (cytosol)
   Genes: LR027880_1_2108

4-aminobenzoate biosynthesis
1. chorismate:L-glutamine aminotransferase, EC 2.6.1.85
   L-Glutamine + Chorismate ⇌ L-Glutamate + ADC  (cytosol)
   Genes: LR027880_1_1541

chloramphenicol biosynthesis
1. chorismate:L-glutamine aminotransferase, EC 2.6.1.85
   L-Glutamine + Chorismate ⇌ L-Glutamate + ADC  (cytosol)
   Genes: LR027880_1_1541

3-dimethylallyl-4-hydroxybenzoate biosynthesis
1. Prephenate:NAD+ oxidoreductase(decarboxylating), EC 1.3.1.12
   NAD + Prephenate → CO2 + NADH + p-hydroxyphenylpyruvate  (cytosol)
   Genes: LR027880_1_1958

D-gluconate degradation
1. ATP:D-Gluconate 6-phosphotransferase, EC 2.7.1.12
   ATP + GLCN → H+ + ADP + 6-Phospho-D-gluconate  (cytosol)
   Genes: LR027880_1_1232

3-dehydroquinate biosynthesis I
1. Phosphoenolpyruvate:D-erythrose-4-phosphate C-(1-carboxyvinyl)transferase (phosphate hydrolysing, 2-carboxy-2-oxoethyl-forming), EC 2.5.1.54
   H2O + Phosphoenolpyruvate + D-Erythrose4-phosphate → Phosphate + DAHP  (cytosol)
   Genes: LR027880_1_1681 or LR027880_1_3797
2. 2-Dehydro-3-deoxy-D-arabino-heptonate 7-phosphate phosphate-lyase (cyclyzing), EC 4.2.3.4
   DAHP → Phosphate + 5-Dehydroquinate  (cytosol)
   Genes: LR027880_1_1890

propanoyl CoA degradation I
1. Propanoyl-CoA:carbon-dioxide ligase (ADP-forming), EC 6.4.1.3
   ATP + H2CO3 + Propionyl-CoA → Phosphate + H+ + ADP + D-methylmalonyl-CoA  (cytosol)
   Genes: LR027880_1_2073
2. butanoyl-CoA:carbon-dioxide ligase (ADP-forming), EC 6.4.1.3
   4 H+ + ATP + H2CO3 + Butyryl-CoA → Phosphate + ADP + Ethylmalonyl-CoA  (cytosol)
   Genes: LR027880_1_2073

shikimate degradation II
1. L-quinate:NAD+ 3-oxidoreductase, EC 1.1.1.282
   NAD + Quinate ⇌ H+ + NADH + 5-Dehydroquinate  (cytosol)
   Genes: LR027880_1_3283 or LR027880_1_3287

L-arginine degradation VIII (arginine oxidase pathway)
1. 4-Guanidinobutanoate amidinohydrolase, EC 3.5.3.7
   H2O + 4-Guanidinobutanoate → Urea + GABA  (cytosol)

L-arginine degradation XI
1. 4-Guanidinobutanoate amidinohydrolase, EC 3.5.3.7
   H2O + 4-Guanidinobutanoate → Urea + GABA  (cytosol)

geranylgeranyl diphosphate biosynthesis
1. trans,trans-Farnesyl-diphosphate:isopentenyl-diphosphate farnesyltranstransferase, EC 2.5.1.29
   Isopentenyldiphosphate + Farnesyldiphosphate → PPi + H+ + Geranylgeranyl diphosphate  (cytosol)
   Genes: LR027880_1_1699

fructose degradation
1. ATP:D-fructose-1-phosphate 6-phosphotransferase, EC 2.7.1.56
   ATP + D-fructose-1-phosphate → H+ + ADP + D-fructose-1,6-bisphosphate  (cytosol)
   Genes: LR027880_1_3852
2. ATP:D-tagatose-6-phosphate 1-phosphotransferase, EC 2.7.1.11
   ATP + D-Tagatose 6-phosphate → H+ + ADP + D-Tagatose 1,6-biphosphate  (cytosol)
   Genes: LR027880_1_1093 or LR027880_1_149

D-arabinose degradation I
1. ATP:L-fuculose 1-phosphotransferase, EC 2.7.1.51
   ATP + L-Fuculose → H+ + ADP + L-Fuculose1-phosphate  (cytosol)
   Genes: LR027880_1_1264
2. L-Fuculose-1-phosphate lactaldehyde-lyase, EC 4.1.2.17
   L-Fuculose1-phosphate ⇌ Glycerone-phosphate + L-Lactaldehyde  (cytosol)
   Genes: LR027880_1_3561

fucose degradation
1. ATP:L-fuculose 1-phosphotransferase, EC 2.7.1.51
   ATP + L-Fuculose → H+ + ADP + L-Fuculose1-phosphate  (cytosol)
   Genes: LR027880_1_1264
2. L-Fuculose-1-phosphate lactaldehyde-lyase, EC 4.1.2.17
   L-Fuculose1-phosphate ⇌ Glycerone-phosphate + L-Lactaldehyde  (cytosol)
   Genes: LR027880_1_3561

lactate biosynthesis (archaea)
1. L-Fuculose-1-phosphate lactaldehyde-lyase, EC 4.1.2.17
   L-Fuculose1-phosphate ⇌ Glycerone-phosphate + L-Lactaldehyde  (cytosol)
   Genes: LR027880_1_3561

dTDP-D-forosamine biosynthesis
1. dTTP:alpha-D-glucose-1-phosphate thymidylyltransferase, EC 2.7.7.24
   Glucose-1-phosphate + TTP ⇌ PPi + dTDPglucose  (cytosol)
   Genes: LR027880_1_726
2. dTDPglucose 4,6-hydro-lyase, EC 4.2.1.46
   dTDPglucose → H2O + dTDP-4-oxo-6-deoxy-D-glucose  (cytosol)
   Genes: LR027880_1_725

dTDP-3-acetamido-alpha-D-fucose biosynthesis
1. dTTP:alpha-D-glucose-1-phosphate thymidylyltransferase, EC 2.7.7.24
   Glucose-1-phosphate + TTP ⇌ PPi + dTDPglucose  (cytosol)
   Genes: LR027880_1_726
2. dTDPglucose 4,6-hydro-lyase, EC 4.2.1.46
   dTDPglucose → H2O + dTDP-4-oxo-6-deoxy-D-glucose  (cytosol)
   Genes: LR027880_1_725

dTDP-D-olivose, dTDP-D-oliose and dTDP-D-mycarose biosynthesis
1. dTTP:alpha-D-glucose-1-phosphate thymidylyltransferase, EC 2.7.7.24
   Glucose-1-phosphate + TTP ⇌ PPi + dTDPglucose  (cytosol)
   Genes: LR027880_1_726
2. dTDPglucose 4,6-hydro-lyase, EC 4.2.1.46
   dTDPglucose → H2O + dTDP-4-oxo-6-deoxy-D-glucose  (cytosol)
   Genes: LR027880_1_725

dTDP-L-olivose biosynthesis
1. dTTP:alpha-D-glucose-1-phosphate thymidylyltransferase, EC 2.7.7.24
   Glucose-1-phosphate + TTP ⇌ PPi + dTDPglucose  (cytosol)
   Genes: LR027880_1_726
2. dTDPglucose 4,6-hydro-lyase, EC 4.2.1.46
   dTDPglucose → H2O + dTDP-4-oxo-6-deoxy-D-glucose  (cytosol)
   Genes: LR027880_1_725

dTDP-L-mycarose biosynthesis
1. dTTP:alpha-D-glucose-1-phosphate thymidylyltransferase, EC 2.7.7.24
   Glucose-1-phosphate + TTP ⇌ PPi + dTDPglucose  (cytosol)
   Genes: LR027880_1_726
2. dTDPglucose 4,6-hydro-lyase, EC 4.2.1.46
   dTDPglucose → H2O + dTDP-4-oxo-6-deoxy-D-glucose  (cytosol)
   Genes: LR027880_1_725

dTDP-L-megosamine biosynthesis
1. dTTP:alpha-D-glucose-1-phosphate thymidylyltransferase, EC 2.7.7.24
   Glucose-1-phosphate + TTP ⇌ PPi + dTDPglucose  (cytosol)
   Genes: LR027880_1_726
2. dTDPglucose 4,6-hydro-lyase, EC 4.2.1.46
   dTDPglucose → H2O + dTDP-4-oxo-6-deoxy-D-glucose  (cytosol)
   Genes: LR027880_1_725

dTDP-4-O-demethyl-beta-L-noviose biosynthesis
1. dTTP:alpha-D-glucose-1-phosphate thymidylyltransferase, EC 2.7.7.24
   Glucose-1-phosphate + TTP ⇌ PPi + dTDPglucose  (cytosol)
   Genes: LR027880_1_726
2. dTDPglucose 4,6-hydro-lyase, EC 4.2.1.46
   dTDPglucose → H2O + dTDP-4-oxo-6-deoxy-D-glucose  (cytosol)
   Genes: LR027880_1_725

dTDP-D-beta-fucofuranose biosynthesis
1. dTTP:alpha-D-glucose-1-phosphate thymidylyltransferase, EC 2.7.7.24
   Glucose-1-phosphate + TTP ⇌ PPi + dTDPglucose  (cytosol)
   Genes: LR027880_1_726
2. dTDPglucose 4,6-hydro-lyase, EC 4.2.1.46
   dTDPglucose → H2O + dTDP-4-oxo-6-deoxy-D-glucose  (cytosol)
   Genes: LR027880_1_725

dTDP-6-deoxy-alpha-D-allose biosynthesis
1. dTTP:alpha-D-glucose-1-phosphate thymidylyltransferase, EC 2.7.7.24
   Glucose-1-phosphate + TTP ⇌ PPi + dTDPglucose  (cytosol)
   Genes: LR027880_1_726
2. dTDPglucose 4,6-hydro-lyase, EC 4.2.1.46
   dTDPglucose → H2O + dTDP-4-oxo-6-deoxy-D-glucose  (cytosol)
   Genes: LR027880_1_725

dTDP-beta-L-4-epi-vancosamine biosynthesis
1. dTTP:alpha-D-glucose-1-phosphate thymidylyltransferase, EC 2.7.7.24
   Glucose-1-phosphate + TTP ⇌ PPi + dTDPglucose  (cytosol)
   Genes: LR027880_1_726
2. dTDPglucose 4,6-hydro-lyase, EC 4.2.1.46
   dTDPglucose → H2O + dTDP-4-oxo-6-deoxy-D-glucose  (cytosol)
   Genes: LR027880_1_725

dTDP-beta-L-digitoxose biosynthesis
1. dTTP:alpha-D-glucose-1-phosphate thymidylyltransferase, EC 2.7.7.24
   Glucose-1-phosphate + TTP ⇌ PPi + dTDPglucose  (cytosol)
   Genes: LR027880_1_726
2. dTDPglucose 4,6-hydro-lyase, EC 4.2.1.46
   dTDPglucose → H2O + dTDP-4-oxo-6-deoxy-D-glucose  (cytosol)
   Genes: LR027880_1_725

dTDP-D-ravidosamine and dTDP-4-acetyl-D-ravidosamine biosynthesis
1. dTTP:alpha-D-glucose-1-phosphate thymidylyltransferase, EC 2.7.7.24
   Glucose-1-phosphate + TTP ⇌ PPi + dTDPglucose  (cytosol)
   Genes: LR027880_1_726
2. dTDPglucose 4,6-hydro-lyase, EC 4.2.1.46
   dTDPglucose → H2O + dTDP-4-oxo-6-deoxy-D-glucose  (cytosol)
   Genes: LR027880_1_725

dTDP-L-daunosamine biosynthesis
1. dTTP:alpha-D-glucose-1-phosphate thymidylyltransferase, EC 2.7.7.24
   Glucose-1-phosphate + TTP ⇌ PPi + dTDPglucose  (cytosol)
   Genes: LR027880_1_726
2. dTDPglucose 4,6-hydro-lyase, EC 4.2.1.46
   dTDPglucose → H2O + dTDP-4-oxo-6-deoxy-D-glucose  (cytosol)
   Genes: LR027880_1_725

dTDP-sibirosamine biosynthesis
1. dTTP:alpha-D-glucose-1-phosphate thymidylyltransferase, EC 2.7.7.24
   Glucose-1-phosphate + TTP ⇌ PPi + dTDPglucose  (cytosol)
   Genes: LR027880_1_726
2. dTDPglucose 4,6-hydro-lyase, EC 4.2.1.46
   dTDPglucose → H2O + dTDP-4-oxo-6-deoxy-D-glucose  (cytosol)
   Genes: LR027880_1_725

glycerol degradation III
1. Propane-1,3-diol:NAD+ 1-oxidoreductase, EC 1.1.1.1
   H+ + NADH + Propanal ⇌ NAD + Optal  (cytosol)
   Genes: LR027880_1_1262 or LR027880_1_784
2. propane-1,3-diol:NAD+ 1-oxidoreductase, EC 1.1.1.202
   NAD + 1,3-Propanediol ⇌ H+ + NADH + 3-Hydroxypropanal  (cytosol)
   Genes: LR027880_1_1262

D-xylose degradation IV
1. D-Xylonate hydro-lyase, EC 4.2.1.82
   D-Xylonate → H2O + 2-Dehydro-3-deoxy-D-xylonate  (cytosol)
   Genes: LR027880_1_2872 or LR027880_1_3682

D-xylose degradation VI
1. D-Xylonate hydro-lyase, EC 4.2.1.82
   D-Xylonate → H2O + 2-Dehydro-3-deoxy-D-xylonate  (cytosol)
   Genes: LR027880_1_2872 or LR027880_1_3682

L-arabinose degradation V
1. L-Arabinonate hydro-lyase, EC 4.2.1.25
   L-Arabinonate → H2O + 2-Dehydro-3-deoxy-L-pentonate  (cytosol)
   Genes: LR027880_1_2872 or LR027880_1_3682

1,2-propanediol biosynthesis from lactate (engineered)
1. Propane-1,2-diol:NAD+ 1-oxidoreductase, EC 1.1.1.21
   NADP + 1,2-Propanediol ⇌ H+ + NADPH + Lactaldehyde  (cytosol)
   Genes: LR027880_1_2623 or LR027880_1_3381
2. Propane-1,2-diol:NAD+ 1-oxidoreductase, EC 1.1.1.21
   NADP + (2S)-propane-1,2-diol ⇌ H+ + NADPH + L-Lactaldehyde  (cytosol)
   Genes: LR027880_1_2623 or LR027880_1_3381

m-cresol degradation
1. Phenylethylalcohol:NAD+ oxidoreductase, EC 1.1.1.1
   NAD + 2-phenylethanol ⇌ H+ + NADH + alpha-Tolualdehyde  (cytosol)
   Genes: LR027880_1_1262 or LR027880_1_784
2. 4-Hydroxyphenylethanol:NAD+ oxidoreductase, EC 1.1.1.1
   NAD + Tyrosol ⇌ H+ + NADH + 4-Hydroxyphenylacetaldehyde  (cytosol)
   Genes: LR027880_1_1262 or LR027880_1_784

1,3-dimethylbenzene degradation to 3-methylbenzoate
1. Phenylethylalcohol:NAD+ oxidoreductase, EC 1.1.1.1
   NAD + 2-phenylethanol ⇌ H+ + NADH + alpha-Tolualdehyde  (cytosol)
   Genes: LR027880_1_1262 or LR027880_1_784
2. 4-Hydroxyphenylethanol:NAD+ oxidoreductase, EC 1.1.1.1
   NAD + Tyrosol ⇌ H+ + NADH + 4-Hydroxyphenylacetaldehyde  (cytosol)
   Genes: LR027880_1_1262 or LR027880_1_784

1,4-dimethylbenzene degradation to 4-methylbenzoate
1. Phenylethylalcohol:NAD+ oxidoreductase, EC 1.1.1.1
   NAD + 2-phenylethanol ⇌ H+ + NADH + alpha-Tolualdehyde  (cytosol)
   Genes: LR027880_1_1262 or LR027880_1_784
2. 4-Hydroxyphenylethanol:NAD+ oxidoreductase, EC 1.1.1.1
   NAD + Tyrosol ⇌ H+ + NADH + 4-Hydroxyphenylacetaldehyde  (cytosol)
   Genes: LR027880_1_1262 or LR027880_1_784

3-chlorotoluene degradation II
1. Phenylethylalcohol:NAD+ oxidoreductase, EC 1.1.1.1
   NAD + 2-phenylethanol ⇌ H+ + NADH + alpha-Tolualdehyde  (cytosol)
   Genes: LR027880_1_1262 or LR027880_1_784
2. 4-Hydroxyphenylethanol:NAD+ oxidoreductase, EC 1.1.1.1
   NAD + Tyrosol ⇌ H+ + NADH + 4-Hydroxyphenylacetaldehyde  (cytosol)
   Genes: LR027880_1_1262 or LR027880_1_784

toluene degradation to benzoate
1. Phenylethylalcohol:NAD+ oxidoreductase, EC 1.1.1.1
   NAD + 2-phenylethanol ⇌ H+ + NADH + alpha-Tolualdehyde  (cytosol)
   Genes: LR027880_1_1262 or LR027880_1_784
2. 4-Hydroxyphenylethanol:NAD+ oxidoreductase, EC 1.1.1.1
   NAD + Tyrosol ⇌ H+ + NADH + 4-Hydroxyphenylacetaldehyde  (cytosol)
   Genes: LR027880_1_1262 or LR027880_1_784

spermine biosynthesis
1. S-adenosylmethioninamine:spermidine 3-aminopropyltransferase, EC 2.5.1.16
   S-Adenosylmethioninamine + Spermidine ⇌ H+ + 5-Methylthioadenosine + Spermine  (cytosol)

PWY-8416
1. CTP:D-ribitol-5-phosphate cytidylyltransferase, EC 2.7.7.40
   CTP + Ribitol 5-phosphate ⇌ PPi + H+ + CDP-ribitol  (cytosol)
   Genes: LR027880_1_757

D-galactose degradation II
1. L-Gulono-1,4-lactone lactonohydrolase, EC 3.1.1.17
   H2O + L-Gulonolactone ⇌ H+ + Gulonate  (cytosol)

(R,R)-butanediol biosynthesis
1. (R,R)-Butane-2,3-diol:NAD+ oxidoreductase, EC 1.1.1.4
   NAD + BDOH ⇌ H+ + NADH + ACTN  (cytosol)
   Genes: LR027880_1_784

(R,R)-butanediol degradation
1. (R,R)-Butane-2,3-diol:NAD+ oxidoreductase, EC 1.1.1.4
   NAD + BDOH ⇌ H+ + NADH + ACTN  (cytosol)
   Genes: LR027880_1_784

acrylate degradation
1. 3-Hydroxypropionyl-CoA hydro-lyase, EC 4.2.1.116
   3-Hydroxypropanoyl-CoA ⇌ H2O + Acrylyl-CoA  (cytosol)

acrylate degradation II
1. 3-Hydroxypropionyl-CoA hydro-lyase, EC 4.2.1.116
   3-Hydroxypropanoyl-CoA ⇌ H2O + Acrylyl-CoA  (cytosol)

nicotinate degradation III
1. (2R,3S)-2,3-dimethylmalate hydro-lyase (dimethylmaleate-forming), EC 4.2.1.85
   2,3-Dimethylmalate ⇌ H2O + Dimethylmaleic acid  (cytosol)
   Genes: LR027880_1_1769 and LR027880_1_1770
2. (2R,3S)-2,3-dimethylmalate hydro-lyase (dimethylmaleate-forming), EC 4.2.1.85
   (2R,3S)-2,3-Dimethylmalate ⇌ H2O + Dimethylmaleic acid  (cytosol)
   Genes: LR027880_1_1769 and LR027880_1_1770

gallate biosynthesis
1. 3-Dehydroquinate hydro-lyase, EC 4.2.1.10
   5-Dehydroquinate → H2O + 3-Dehydroshikimate  (cytosol)
   Genes: LR027880_1_3281

quinate degradation I
1. 3-Dehydroquinate hydro-lyase, EC 4.2.1.10
   5-Dehydroquinate → H2O + 3-Dehydroshikimate  (cytosol)
   Genes: LR027880_1_3281

biotin biosynthesis from 8-amino-7-oxononanoate II
1. 7,8-Diaminononanoate:carbon-dioxide cyclo-ligase, EC 6.3.3.3
   CO2 + ATP + 7-8-Diaminononanoate → Phosphate + 3 H+ + ADP + Dethiobiotin  (cytosol)
   Genes: LR027880_1_52
2. Dethiobiotin:sulfur sulfurtransferase, EC 2.8.1.6
   2 S-Adenosyl-L-methionine + Dethiobiotin + 2 Reducedferredoxin + S → 2 L-Methionine + BIOT + 2 Oxidizedferredoxin + 2 5'-Deoxyadenosine  (cytosol)
   Genes: LR027880_1_51

biotin biosynthesis from 8-amino-7-oxononanoate III
1. 7,8-Diaminononanoate:carbon-dioxide cyclo-ligase, EC 6.3.3.3
   CO2 + ATP + 7-8-Diaminononanoate → Phosphate + 3 H+ + ADP + Dethiobiotin  (cytosol)
   Genes: LR027880_1_52
2. Dethiobiotin:sulfur sulfurtransferase, EC 2.8.1.6
   2 S-Adenosyl-L-methionine + Dethiobiotin + 2 Reducedferredoxin + S → 2 L-Methionine + BIOT + 2 Oxidizedferredoxin + 2 5'-Deoxyadenosine  (cytosol)
   Genes: LR027880_1_51

thiamine diphosphate biosynthesis II (Bacillus)
1. 2-methyl-4-amino-5-hydroxymethylpyrimidine-diphosphate:4-methyl-5-(2-phosphoethyl)-thiazole 2-methyl-4-aminopyridine-5-methenyltransferase, EC 2.5.1.3
   4-Methyl-5--2-phosphoethyl-thiazole + 4-Amino-2-methyl-5-diphosphomethylpyrimidine → PPi + Thiamine phosphate  (cytosol)
   Genes: LR027880_1_3553
2. thiamine-phosphate diphosphorylase, EC 2.5.1.3
   H+ + 4-Amino-2-methyl-5-diphosphomethylpyrimidine + 2-(2-Carboxy-4-methylthiazol-5-yl)ethyl phosphate → PPi + CO2 + Thiamine phosphate  (cytosol)
   Genes: LR027880_1_3553

thiamine diphosphate biosynthesis I (E. coli)
1. 2-methyl-4-amino-5-hydroxymethylpyrimidine-diphosphate:4-methyl-5-(2-phosphoethyl)-thiazole 2-methyl-4-aminopyridine-5-methenyltransferase, EC 2.5.1.3
   4-Methyl-5--2-phosphoethyl-thiazole + 4-Amino-2-methyl-5-diphosphomethylpyrimidine → PPi + Thiamine phosphate  (cytosol)
   Genes: LR027880_1_3553
2. thiamine-phosphate diphosphorylase, EC 2.5.1.3
   H+ + 4-Amino-2-methyl-5-diphosphomethylpyrimidine + 2-(2-Carboxy-4-methylthiazol-5-yl)ethyl phosphate → PPi + CO2 + Thiamine phosphate  (cytosol)
   Genes: LR027880_1_3553